Naphthalene degradation in Synechococcus sp. (strain CC9311)
Subsystem of Path2Models BMID000000140655, a genome-scale metabolic model of Synechococcus sp. (strain CC9311). It holds 2 reactions and 2 genes.
The model assigns no subsystems; reactions are grouped by the KEGG pathway of their KEGG reaction, so a group may be only a fragment of its pathway. Arrows are two-way because the pipeline did not curate directions.

1. 1-hydroxymethylnaphthalene:NAD+ oxidoreductase (MNXR16994_i), EC 1.1.1.1
   H(+) + NADH(2-) + 1-naphthaldehyde ⇌ (1-naphthyl)methanol + NAD(+)  (intracellular)
   Genes: sync_1463 or sync_2669

2. (2-naphthyl)methanol:NAD+ oxidoreductase (MNXR12173_i), EC 1.1.1.1, 1.1.1.90
   H(+) + NADH(2-) + 2-naphthaldehyde ⇌ (2-naphthyl)methanol + NAD(+)  (intracellular)
   Genes: sync_1463 or sync_2669